Drug metabolism - other enzymes in an organism or community that the file does not name
Subsystem of fmt.metaG.01044A.bin.149.KEGGprot.extended (emmamglass/reconstructor), a genome-scale metabolic model of an organism or community that the file does not name. It holds 8 reactions and 8 genes.
The model file names no subsystems; reactions are grouped by the subsystem or pathway that their identifiers have in BiGG, VMH, KEGG or MetaCyc, so a group may be only a fragment of its pathway.
Gene identifiers with a prefix, such as rob:CK5_15040, appear to be sequence matches in KEGG and can belong to other species.

reaction | equation | compartment | EC | gene rule | PMID
5-fluorouridine:phosphate alpha-D-ribosyltransferase | 5-FU + Ribose 1-phosphate → 5-Fluorouridine + Phosphate | cytosol | 2.4.2.3 | rob:CK5_15040 or rum:CK1_00260 | -
ATP:5-fluorouridine 5'-phosphotransferase | 5-Fluorouridine + ATP ⇌ 5-Fluorouridine monophosphate + ADP + H+ | cytosol | 2.7.1.48 | rob:CK5_30010 | -
5,6-dihydro-5-fluorouracil amidohydrolase | 5-Fluorodihydrouracil + H2O ⇌ 2-Fluoro-3-ureidopropionic acid + H+ | cytosol | 3.5.2.2 | rob:CK5_30520 | -
6-Methylthiopurine 5'-Monophosphate Ribonucleotide:Diphosphate Phospho-D-Ribosyltransferase | 6-Methylmercaptopurine + PRPP ⇌ 6-Methylthioinosine-5'-monophosphate + PPi + H+ | cytosol | 2.4.2.8 | csci:HDCHBGLK_01302 or rob:CK5_21270 | -
6-Thioinosine 5'-Monophosphate:Diphosphate Phospho-D-Ribosyltransferase | Mercaptopurine + PRPP ⇌ 6-Thioinosine 5'-monophosphate + PPi + H+ | cytosol | 2.4.2.8 | csci:HDCHBGLK_01302 or rob:CK5_21270 | -
6-thioinosine 5'-monophosphate:NAD+ oxidoreductase | 6-Thioinosine 5'-monophosphate + H2O + NAD ⇌ 6-Thioxanthine 5'-monophosphate + NADH + H+ | cytosol | 1.1.1.205 | rob:CK5_03130 | -
6-Thioguanosine Monophosphate:Diphosphate Phospho-D-Ribosyltransferase | Thioguanine + PRPP ⇌ 6-Thioguanosine monophosphate + PPi + H+ | cytosol | 2.4.2.8 | csci:HDCHBGLK_01302 or rob:CK5_21270 | -
5'-deoxy-5-fluorocytidine aminohydrolase | 5'-Deoxy-5-fluorocytidine + H2O + H+ ⇌ Doxifluridine + NH3 | cytosol | 3.5.4.5 | rob:CK5_15050 | -